One subsystem of 1174 (emmaatlls/git_repository_emma), a genome-scale metabolic model of an organism or community that the file does not name: 3 reactions and 4 genes.
The model file names no subsystems; reactions are grouped by the subsystem or pathway that their identifiers have in BiGG, VMH, KEGG or MetaCyc, so a group may be only a fragment of its pathway.

1. Hydroxymethylglutaryl-CoA lyase, EC 4.1.3.4
   Hydroxymethylglutaryl CoA -> Acetoacetate + Acetyl-CoA  (cytosol)
   Genes: CMLODL_01219 or CMLODL_04692 or CMLODL_04922

2. MECDPDH4E
   2-C-methyl-D-erythritol 2,4-cyclodiphosphate + Reduced ferredoxin + H+ <-> Oxidized ferredoxin + 1-hydroxy-2-methyl-2-(E)-butenyl 4-diphosphate + H2O  (cytosol)
   Genes: CMLODL_02975

3. 2C-methyl-D-erythritol 2,4 cyclodiphosphate dehydratase
   2-C-methyl-D-erythritol 2,4-cyclodiphosphate + NADPH -> 1-hydroxy-2-methyl-2-(E)-butenyl 4-diphosphate + H2O + NADP+  (cytosol)
   Genes: CMLODL_02975

Subsystem: Terpenoid backbone biosynthesis